Glycerolipid metabolism in Saccharomyces cerevisiae S288C (part 1 of 7)
Subsystem of ecYeastGEM_Std (SysBioChalmers/workshops), a genome-scale metabolic model of Saccharomyces cerevisiae S288C. It holds 731 reactions and 29 genes.

reaction | equation | compartment | EC | gene rule | PMID
arm_r_0168: aldehyde dehydrogenase (2-methylbutanol, NADP) (arm) | 2-methylbutanal + H+ + NADPH -> pmet_r_0168 | cytoplasm | - | ADH7 or YPR1 or ADH6 | -
r_0168No1: aldehyde dehydrogenase (2-methylbutanol, NADP) (No1) | pmet_r_0168 + 4.2735e-05 prot_P25377 -> 2-methylbutanol + NADP(+) | cytoplasm | - | ADH7 | -
r_0173No1: aldehyde dehydrogenase (acetaldehyde, NADP) (No1) | acetaldehyde + H2O + NADP(+) + 1.2626e-05 prot_P54115 -> acetate + 2 H+ + NADPH | cytoplasm | - | ALD6 | -
r_0177No1: aldehyde dehydrogenase (indole-3-acetaldehyde, NADP) (No1) | H2O + indol-3-ylacetaldehyde + NADP(+) + 1.2626e-05 prot_P54115 -> 2 H+ + indole-3-acetate + NADPH | cytoplasm | - | ALD6 | -
r_0487No1: glycerol dehydrogenase (NADP-dependent) (No1) | glycerol + NADP(+) + 0.000541477 prot_P14065 -> glycerone + H+ + NADPH | cytoplasm | - | GCY1 | -
arm_r_0354: dihydroxyacetone kinase (arm) | ATP + glycerone -> pmet_r_0354 | cytoplasm | - | DAK2 or DAK1 | -
r_0354No1: dihydroxyacetone kinase (No1) | pmet_r_0354 + 1.1564e-05 prot_P43550 -> ADP + dihydroxyacetone phosphate + H+ | cytoplasm | - | DAK2 | -
r_0354No2: dihydroxyacetone kinase (No2) | pmet_r_0354 + 1.1564e-05 prot_P54838 -> ADP + dihydroxyacetone phosphate + H+ | cytoplasm | - | DAK1 | -
r_0168No2: aldehyde dehydrogenase (2-methylbutanol, NADP) (No2) | 2.3641e-06 prot_Q12458 + pmet_r_0168 -> 2-methylbutanol + NADP(+) | cytoplasm | - | YPR1 | -
r_0168No3: aldehyde dehydrogenase (2-methylbutanol, NADP) (No3) | pmet_r_0168 + 3.0864e-07 prot_Q04894 -> 2-methylbutanol + NADP(+) | cytoplasm | - | ADH6 | -
arm_r_0171: aldehyde dehydrogenase (2-phenylethanol, NADP) (arm) | H+ + NADPH + phenylacetaldehyde -> pmet_r_0171 | cytoplasm | - | ADH7 or ADH6 | -
r_0171No1: aldehyde dehydrogenase (2-phenylethanol, NADP) (No1) | 4.2735e-05 prot_P25377 + pmet_r_0171 -> 2-phenylethanol + NADP(+) | cytoplasm | - | ADH7 | -
r_0171No2: aldehyde dehydrogenase (2-phenylethanol, NADP) (No2) | 3.0864e-07 prot_Q04894 + pmet_r_0171 -> 2-phenylethanol + NADP(+) | cytoplasm | - | ADH6 | -
r_0174No1: aldehyde dehydrogenase (acetylaldehyde, NAD) (No1) | acetaldehyde [mitochondrion] + H2O [mitochondrion] + NAD [mitochondrion] + 7.7375e-06 prot_P46367 [cytoplasm] -> acetate [mitochondrion] + 2 H+ [mitochondrion] + NADH [mitochondrion] | several | - | ALD4 | -
arm_r_0175: aldehyde dehydrogenase (acetylaldehyde, NADP) (arm) | acetaldehyde + H2O + NADP(+) -> pmet_r_0175 | mitochondrion | - | ALD5 or ALD4 | -
r_0175No1: aldehyde dehydrogenase (acetylaldehyde, NADP) (No1) | pmet_r_0175 [mitochondrion] + 7.7375e-06 prot_P40047 [cytoplasm] -> acetate [mitochondrion] + 2 H+ [mitochondrion] + NADPH [mitochondrion] | several | - | ALD5 | -
r_0175No2: aldehyde dehydrogenase (acetylaldehyde, NADP) (No2) | 7.7375e-06 prot_P46367 [cytoplasm] + pmet_r_0175 [mitochondrion] -> acetate [mitochondrion] + 2 H+ [mitochondrion] + NADPH [mitochondrion] | several | - | ALD4 | -
r_0176No1: aldehyde dehydrogenase (indole-3-acetaldehyde, NAD) (No1) | H2O [mitochondrion] + indol-3-ylacetaldehyde [mitochondrion] + NAD [mitochondrion] + 3.9085e-06 prot_P46367 [cytoplasm] -> 2 H+ [mitochondrion] + indole-3-acetate [mitochondrion] + NADH [mitochondrion] | several | - | ALD4 | -
arm_r_0178: aldehyde dehydrogenase (indole-3-acetaldehyde, NADP) (arm) | H2O + indol-3-ylacetaldehyde + NADP(+) -> pmet_r_0178 | mitochondrion | - | ALD5 or ALD4 | -
r_0178No1: aldehyde dehydrogenase (indole-3-acetaldehyde, NADP) (No1) | 3.9085e-06 prot_P40047 [cytoplasm] + pmet_r_0178 [mitochondrion] -> 2 H+ [mitochondrion] + indole-3-acetate [mitochondrion] + NADPH [mitochondrion] | several | - | ALD5 | -
r_0178No2: aldehyde dehydrogenase (indole-3-acetaldehyde, NADP) (No2) | 3.9085e-06 prot_P46367 [cytoplasm] + pmet_r_0178 [mitochondrion] -> 2 H+ [mitochondrion] + indole-3-acetate [mitochondrion] + NADPH [mitochondrion] | several | - | ALD4 | -
arm_r_0181: aldehyde dehydrogenase (isoamyl alcohol, NADP) (arm) | 3-methylbutanal + H+ + NADPH -> pmet_r_0181 | cytoplasm | - | ADH7 or ADH6 | -
r_0181No1: aldehyde dehydrogenase (isoamyl alcohol, NADP) (No1) | 2.8993e-08 prot_P25377 + pmet_r_0181 -> isoamylol + NADP(+) | cytoplasm | - | ADH7 | -
r_0181No2: aldehyde dehydrogenase (isoamyl alcohol, NADP) (No2) | 3.0864e-07 prot_Q04894 + pmet_r_0181 -> isoamylol + NADP(+) | cytoplasm | - | ADH6 | -
arm_r_0184: aldehyde dehydrogenase (isobutyl alcohol, NADP) (arm) | H+ + isobutyraldehyde + NADPH -> pmet_r_0184 | cytoplasm | - | ADH7 or ADH6 | -
r_0184No1: aldehyde dehydrogenase (isobutyl alcohol, NADP) (No1) | 4.2735e-05 prot_P25377 + pmet_r_0184 -> isobutanol + NADP(+) | cytoplasm | - | ADH7 | -
r_0184No2: aldehyde dehydrogenase (isobutyl alcohol, NADP) (No2) | 3.0864e-07 prot_Q04894 + pmet_r_0184 -> isobutanol + NADP(+) | cytoplasm | - | ADH6 | -
r_0201No1: Aminobutyraldehyde dehydrogenase (No1) | 4-aminobutanal [mitochondrion] + H2O [mitochondrion] + NAD [mitochondrion] + 3.9085e-06 prot_P46367 [cytoplasm] -> gamma-aminobutyrate [mitochondrion] + 2 H+ [mitochondrion] + NADH [mitochondrion] | several | - | ALD4 | -
arm_r_2308: glycerol-3-phosphate acyltransferase (16:0), ER membrane (arm) | palmitoyl-CoA + glycerol 3-phosphate -> pmet_r_2308 | endoplasmic reticulum membrane | - | SCT1 or GPT2 | -
r_2308No1: glycerol-3-phosphate acyltransferase (16:0), ER membrane (No1) | pmet_r_2308 [endoplasmic reticulum membrane] + 0.0030259 prot_P32784 [cytoplasm] -> CoA [endoplasmic reticulum membrane] + 1-acyl-sn-glycerol 3-phosphate (16:0) [endoplasmic reticulum membrane] | several | - | SCT1 | -
r_2332No1: 1-acyl-sn-glycerol-3-phosphate acyltransferase (1-16:0, 2-16:1), ER membrane (No1) | palmitoleoyl-CoA(4-) [endoplasmic reticulum membrane] + 1-acyl-sn-glycerol 3-phosphate (16:0) [endoplasmic reticulum membrane] + 8.2305e-06 prot_Q08548 [cytoplasm] -> CoA [endoplasmic reticulum membrane] + phosphatidate (1-16:0, 2-16:1) [endoplasmic reticulum membrane] | several | - | ALE1 | -
r_2344No1: PA phosphatase (1-16:0, 2-16:1), ER membrane (No1) | H2O [endoplasmic reticulum membrane] + phosphatidate (1-16:0, 2-16:1) [endoplasmic reticulum membrane] + 2.4002e-05 prot_P32567 [cytoplasm] -> phosphate [endoplasmic reticulum membrane] + diglyceride (1-16:0, 2-16:1) [endoplasmic reticulum membrane] | several | - | PAH1 | -
arm_r_2368: diacylglycerol acyltransferase (1-16:0, 2-16:1, 3-16:0), ER membrane (arm) | palmitoyl-CoA + diglyceride (1-16:0, 2-16:1) -> pmet_r_2368 | endoplasmic reticulum membrane | - | ARE1 or ARE2 or DGA1 | -
r_2368No1: diacylglycerol acyltransferase (1-16:0, 2-16:1, 3-16:0), ER membrane (No1) | 2.69e-08 prot_P25628 [cytoplasm] + pmet_r_2368 [endoplasmic reticulum membrane] -> CoA [endoplasmic reticulum membrane] + triglyceride (1-16:0, 2-16:1, 3-16:0) [endoplasmic reticulum membrane] | several | - | ARE1 | -
r_2368No2: diacylglycerol acyltransferase (1-16:0, 2-16:1, 3-16:0), ER membrane (No2) | 2.69e-08 prot_P53629 [cytoplasm] + pmet_r_2368 [endoplasmic reticulum membrane] -> CoA [endoplasmic reticulum membrane] + triglyceride (1-16:0, 2-16:1, 3-16:0) [endoplasmic reticulum membrane] | several | - | ARE2 | -
r_2368No3: diacylglycerol acyltransferase (1-16:0, 2-16:1, 3-16:0), ER membrane (No3) | pmet_r_2368 [endoplasmic reticulum membrane] + 0.00030193 prot_Q08650 [cytoplasm] -> CoA [endoplasmic reticulum membrane] + triglyceride (1-16:0, 2-16:1, 3-16:0) [endoplasmic reticulum membrane] | several | - | DGA1 | -
arm_r_2376: diacylglycerol acyltransferase (1-16:0, 2-16:1, 3-16:1), ER membrane (arm) | palmitoleoyl-CoA(4-) + diglyceride (1-16:0, 2-16:1) -> pmet_r_2376 | endoplasmic reticulum membrane | - | ARE1 or ARE2 or DGA1 | -
r_2376No1: diacylglycerol acyltransferase (1-16:0, 2-16:1, 3-16:1), ER membrane (No1) | 2.69e-08 prot_P25628 [cytoplasm] + pmet_r_2376 [endoplasmic reticulum membrane] -> CoA [endoplasmic reticulum membrane] + triglyceride (1-16:0, 2-16:1, 3-16:1) [endoplasmic reticulum membrane] | several | - | ARE1 | -
r_2884_REVNo1: PE (1-16:0, 2-16:1) diacylglycerol (1-16:0, 2-16:1) acyltransferase, ER membrane (reversible) (No1) | triglyceride (1-16:0, 2-16:1, 3-16:1) [endoplasmic reticulum membrane] + 1-acylglycerophosphoethanolamine (16:0) [endoplasmic reticulum membrane] + 0.080221 prot_P40345 [cytoplasm] -> diglyceride (1-16:0, 2-16:1) [endoplasmic reticulum membrane] + phosphatidylethanolamine (1-16:0, 2-16:1) [endoplasmic reticulum membrane] | several | - | LRO1 | -
arm_r_2384: diacylglycerol acyltransferase (1-16:0, 2-16:1, 3-18:0), ER membrane (arm) | stearoyl-CoA + diglyceride (1-16:0, 2-16:1) -> pmet_r_2384 | endoplasmic reticulum membrane | - | ARE1 or ARE2 or DGA1 | -
r_2384No1: diacylglycerol acyltransferase (1-16:0, 2-16:1, 3-18:0), ER membrane (No1) | 2.69e-08 prot_P25628 [cytoplasm] + pmet_r_2384 [endoplasmic reticulum membrane] -> CoA [endoplasmic reticulum membrane] + triglyceride (1-16:0, 2-16:1, 3-18:0) [endoplasmic reticulum membrane] | several | - | ARE1 | -
r_2384No2: diacylglycerol acyltransferase (1-16:0, 2-16:1, 3-18:0), ER membrane (No2) | 2.69e-08 prot_P53629 [cytoplasm] + pmet_r_2384 [endoplasmic reticulum membrane] -> CoA [endoplasmic reticulum membrane] + triglyceride (1-16:0, 2-16:1, 3-18:0) [endoplasmic reticulum membrane] | several | - | ARE2 | -
r_2384No3: diacylglycerol acyltransferase (1-16:0, 2-16:1, 3-18:0), ER membrane (No3) | 0.00030193 prot_Q08650 [cytoplasm] + pmet_r_2384 [endoplasmic reticulum membrane] -> CoA [endoplasmic reticulum membrane] + triglyceride (1-16:0, 2-16:1, 3-18:0) [endoplasmic reticulum membrane] | several | - | DGA1 | -
arm_r_2392: diacylglycerol acyltransferase (1-16:0, 2-16:1, 3-18:1), ER membrane (arm) | oleoyl-CoA + diglyceride (1-16:0, 2-16:1) -> pmet_r_2392 | endoplasmic reticulum membrane | - | ARE1 or ARE2 or DGA1 | -
r_2392No1: diacylglycerol acyltransferase (1-16:0, 2-16:1, 3-18:1), ER membrane (No1) | 2.69e-08 prot_P25628 [cytoplasm] + pmet_r_2392 [endoplasmic reticulum membrane] -> CoA [endoplasmic reticulum membrane] + triglyceride (1-16:0, 2-16:1, 3-18:1) [endoplasmic reticulum membrane] | several | - | ARE1 | -
r_2888_REVNo1: PE (1-16:0, 2-18:1) diacylglycerol (1-16:0, 2-16:1) acyltransferase, ER membrane (reversible) (No1) | triglyceride (1-16:0, 2-16:1, 3-18:1) [endoplasmic reticulum membrane] + 1-acylglycerophosphoethanolamine (16:0) [endoplasmic reticulum membrane] + 0.080221 prot_P40345 [cytoplasm] -> diglyceride (1-16:0, 2-16:1) [endoplasmic reticulum membrane] + phosphatidylethanolamine (1-16:0, 2-18:1) [endoplasmic reticulum membrane] | several | - | LRO1 | -
r_2884No1: PE (1-16:0, 2-16:1) diacylglycerol (1-16:0, 2-16:1) acyltransferase, ER membrane (No1) | diglyceride (1-16:0, 2-16:1) [endoplasmic reticulum membrane] + phosphatidylethanolamine (1-16:0, 2-16:1) [endoplasmic reticulum membrane] + 0.080221 prot_P40345 [cytoplasm] -> triglyceride (1-16:0, 2-16:1, 3-16:1) [endoplasmic reticulum membrane] + 1-acylglycerophosphoethanolamine (16:0) [endoplasmic reticulum membrane] | several | - | LRO1 | -
r_2885_REVNo1: PE (1-16:1, 2-16:1) diacylglycerol (1-16:0, 2-16:1) acyltransferase, ER membrane (reversible) (No1) | triglyceride (1-16:0, 2-16:1, 3-16:1) [endoplasmic reticulum membrane] + 1-acylglycerophosphoethanolamine (16:1) [endoplasmic reticulum membrane] + 0.080221 prot_P40345 [cytoplasm] -> diglyceride (1-16:0, 2-16:1) [endoplasmic reticulum membrane] + phosphatidylethanolamine (1-16:1, 2-16:1) [endoplasmic reticulum membrane] | several | - | LRO1 | -
r_2885No1: PE (1-16:1, 2-16:1) diacylglycerol (1-16:0, 2-16:1) acyltransferase, ER membrane (No1) | diglyceride (1-16:0, 2-16:1) [endoplasmic reticulum membrane] + phosphatidylethanolamine (1-16:1, 2-16:1) [endoplasmic reticulum membrane] + 0.080221 prot_P40345 [cytoplasm] -> triglyceride (1-16:0, 2-16:1, 3-16:1) [endoplasmic reticulum membrane] + 1-acylglycerophosphoethanolamine (16:1) [endoplasmic reticulum membrane] | several | - | LRO1 | -
r_2886_REVNo1: PE (1-18:0, 2-16:1) diacylglycerol (1-16:0, 2-16:1) acyltransferase, ER membrane (reversible) (No1) | triglyceride (1-16:0, 2-16:1, 3-16:1) [endoplasmic reticulum membrane] + 1-acylglycerophosphoethanolamine (18:0) [endoplasmic reticulum membrane] + 0.080221 prot_P40345 [cytoplasm] -> diglyceride (1-16:0, 2-16:1) [endoplasmic reticulum membrane] + phosphatidylethanolamine (1-18:0, 2-16:1) [endoplasmic reticulum membrane] | several | - | LRO1 | -
r_2886No1: PE (1-18:0, 2-16:1) diacylglycerol (1-16:0, 2-16:1) acyltransferase, ER membrane (No1) | diglyceride (1-16:0, 2-16:1) [endoplasmic reticulum membrane] + phosphatidylethanolamine (1-18:0, 2-16:1) [endoplasmic reticulum membrane] + 0.080221 prot_P40345 [cytoplasm] -> triglyceride (1-16:0, 2-16:1, 3-16:1) [endoplasmic reticulum membrane] + 1-acylglycerophosphoethanolamine (18:0) [endoplasmic reticulum membrane] | several | - | LRO1 | -
r_2887_REVNo1: PE (1-18:1, 2-16:1) diacylglycerol (1-16:0, 2-16:1) acyltransferase, ER membrane (reversible) (No1) | triglyceride (1-16:0, 2-16:1, 3-16:1) [endoplasmic reticulum membrane] + 1-acylglycerophosphoethanolamine (18:1) [endoplasmic reticulum membrane] + 0.080221 prot_P40345 [cytoplasm] -> diglyceride (1-16:0, 2-16:1) [endoplasmic reticulum membrane] + phosphatidylethanolamine (1-18:1, 2-16:1) [endoplasmic reticulum membrane] | several | - | LRO1 | -
r_2887No1: PE (1-18:1, 2-16:1) diacylglycerol (1-16:0, 2-16:1) acyltransferase, ER membrane (No1) | diglyceride (1-16:0, 2-16:1) [endoplasmic reticulum membrane] + phosphatidylethanolamine (1-18:1, 2-16:1) [endoplasmic reticulum membrane] + 0.080221 prot_P40345 [cytoplasm] -> triglyceride (1-16:0, 2-16:1, 3-16:1) [endoplasmic reticulum membrane] + 1-acylglycerophosphoethanolamine (18:1) [endoplasmic reticulum membrane] | several | - | LRO1 | -
r_2948_REVNo1: PC (1-16:0, 2-16:1) diacylglycerol (1-16:0, 2-16:1) acyltransferase, ER membrane (reversible) (No1) | triglyceride (1-16:0, 2-16:1, 3-16:1) [endoplasmic reticulum membrane] + 1-acylglycerophosphocholine (16:0) [endoplasmic reticulum membrane] + 0.080221 prot_P40345 [cytoplasm] -> diglyceride (1-16:0, 2-16:1) [endoplasmic reticulum membrane] + phosphatidylcholine (1-16:0, 2-16:1) [endoplasmic reticulum membrane] | several | - | LRO1 | -
r_2888No1: PE (1-16:0, 2-18:1) diacylglycerol (1-16:0, 2-16:1) acyltransferase, ER membrane (No1) | diglyceride (1-16:0, 2-16:1) [endoplasmic reticulum membrane] + phosphatidylethanolamine (1-16:0, 2-18:1) [endoplasmic reticulum membrane] + 0.080221 prot_P40345 [cytoplasm] -> triglyceride (1-16:0, 2-16:1, 3-18:1) [endoplasmic reticulum membrane] + 1-acylglycerophosphoethanolamine (16:0) [endoplasmic reticulum membrane] | several | - | LRO1 | -
r_2889_REVNo1: PE (1-16:1, 2-18:1) diacylglycerol (1-16:0, 2-16:1) acyltransferase, ER membrane (reversible) (No1) | triglyceride (1-16:0, 2-16:1, 3-18:1) [endoplasmic reticulum membrane] + 1-acylglycerophosphoethanolamine (16:1) [endoplasmic reticulum membrane] + 0.080221 prot_P40345 [cytoplasm] -> diglyceride (1-16:0, 2-16:1) [endoplasmic reticulum membrane] + phosphatidylethanolamine (1-16:1, 2-18:1) [endoplasmic reticulum membrane] | several | - | LRO1 | -
r_2889No1: PE (1-16:1, 2-18:1) diacylglycerol (1-16:0, 2-16:1) acyltransferase, ER membrane (No1) | diglyceride (1-16:0, 2-16:1) [endoplasmic reticulum membrane] + phosphatidylethanolamine (1-16:1, 2-18:1) [endoplasmic reticulum membrane] + 0.080221 prot_P40345 [cytoplasm] -> triglyceride (1-16:0, 2-16:1, 3-18:1) [endoplasmic reticulum membrane] + 1-acylglycerophosphoethanolamine (16:1) [endoplasmic reticulum membrane] | several | - | LRO1 | -
r_2890_REVNo1: PE (1-18:0, 2-18:1) diacylglycerol (1-16:0, 2-16:1) acyltransferase, ER membrane (reversible) (No1) | triglyceride (1-16:0, 2-16:1, 3-18:1) [endoplasmic reticulum membrane] + 1-acylglycerophosphoethanolamine (18:0) [endoplasmic reticulum membrane] + 0.080221 prot_P40345 [cytoplasm] -> diglyceride (1-16:0, 2-16:1) [endoplasmic reticulum membrane] + phosphatidylethanolamine (1-18:0, 2-18:1) [endoplasmic reticulum membrane] | several | - | LRO1 | -
r_2890No1: PE (1-18:0, 2-18:1) diacylglycerol (1-16:0, 2-16:1) acyltransferase, ER membrane (No1) | diglyceride (1-16:0, 2-16:1) [endoplasmic reticulum membrane] + phosphatidylethanolamine (1-18:0, 2-18:1) [endoplasmic reticulum membrane] + 0.080221 prot_P40345 [cytoplasm] -> triglyceride (1-16:0, 2-16:1, 3-18:1) [endoplasmic reticulum membrane] + 1-acylglycerophosphoethanolamine (18:0) [endoplasmic reticulum membrane] | several | - | LRO1 | -
r_2891_REVNo1: PE (1-18:1, 2-18:1) diacylglycerol (1-16:0, 2-16:1) acyltransferase, ER membrane (reversible) (No1) | triglyceride (1-16:0, 2-16:1, 3-18:1) [endoplasmic reticulum membrane] + 1-acylglycerophosphoethanolamine (18:1) [endoplasmic reticulum membrane] + 0.080221 prot_P40345 [cytoplasm] -> diglyceride (1-16:0, 2-16:1) [endoplasmic reticulum membrane] + phosphatidylethanolamine (1-18:1, 2-18:1) [endoplasmic reticulum membrane] | several | - | LRO1 | -
r_2891No1: PE (1-18:1, 2-18:1) diacylglycerol (1-16:0, 2-16:1) acyltransferase, ER membrane (No1) | diglyceride (1-16:0, 2-16:1) [endoplasmic reticulum membrane] + phosphatidylethanolamine (1-18:1, 2-18:1) [endoplasmic reticulum membrane] + 0.080221 prot_P40345 [cytoplasm] -> triglyceride (1-16:0, 2-16:1, 3-18:1) [endoplasmic reticulum membrane] + 1-acylglycerophosphoethanolamine (18:1) [endoplasmic reticulum membrane] | several | - | LRO1 | -
r_2952_REVNo1: PC (1-16:0, 2-18:1) diacylglycerol (1-16:0, 2-16:1) acyltransferase, ER membrane (reversible) (No1) | triglyceride (1-16:0, 2-16:1, 3-18:1) [endoplasmic reticulum membrane] + 1-acylglycerophosphocholine (16:0) [endoplasmic reticulum membrane] + 0.080221 prot_P40345 [cytoplasm] -> diglyceride (1-16:0, 2-16:1) [endoplasmic reticulum membrane] + phosphatidylcholine (1-16:0, 2-18:1) [endoplasmic reticulum membrane] | several | - | LRO1 | -
r_2948No1: PC (1-16:0, 2-16:1) diacylglycerol (1-16:0, 2-16:1) acyltransferase, ER membrane (No1) | diglyceride (1-16:0, 2-16:1) [endoplasmic reticulum membrane] + phosphatidylcholine (1-16:0, 2-16:1) [endoplasmic reticulum membrane] + 0.080221 prot_P40345 [cytoplasm] -> triglyceride (1-16:0, 2-16:1, 3-16:1) [endoplasmic reticulum membrane] + 1-acylglycerophosphocholine (16:0) [endoplasmic reticulum membrane] | several | - | LRO1 | -
r_2949_REVNo1: PC (1-16:1, 2-16:1) diacylglycerol (1-16:0, 2-16:1) acyltransferase, ER membrane (reversible) (No1) | triglyceride (1-16:0, 2-16:1, 3-16:1) [endoplasmic reticulum membrane] + 1-acylglycerophosphocholine (16:1) [endoplasmic reticulum membrane] + 0.080221 prot_P40345 [cytoplasm] -> diglyceride (1-16:0, 2-16:1) [endoplasmic reticulum membrane] + phosphatidylcholine (1-16:1, 2-16:1) [endoplasmic reticulum membrane] | several | - | LRO1 | -
r_2949No1: PC (1-16:1, 2-16:1) diacylglycerol (1-16:0, 2-16:1) acyltransferase, ER membrane (No1) | diglyceride (1-16:0, 2-16:1) [endoplasmic reticulum membrane] + phosphatidylcholine (1-16:1, 2-16:1) [endoplasmic reticulum membrane] + 0.080221 prot_P40345 [cytoplasm] -> triglyceride (1-16:0, 2-16:1, 3-16:1) [endoplasmic reticulum membrane] + 1-acylglycerophosphocholine (16:1) [endoplasmic reticulum membrane] | several | - | LRO1 | -
r_2950_REVNo1: PC (1-18:0, 2-16:1) diacylglycerol (1-16:0, 2-16:1) acyltransferase, ER membrane (reversible) (No1) | triglyceride (1-16:0, 2-16:1, 3-16:1) [endoplasmic reticulum membrane] + 1-acylglycerophosphocholine (18:0) [endoplasmic reticulum membrane] + 0.080221 prot_P40345 [cytoplasm] -> diglyceride (1-16:0, 2-16:1) [endoplasmic reticulum membrane] + phosphatidylcholine (1-18:0, 2-16:1) [endoplasmic reticulum membrane] | several | - | LRO1 | -
r_2950No1: PC (1-18:0, 2-16:1) diacylglycerol (1-16:0, 2-16:1) acyltransferase, ER membrane (No1) | diglyceride (1-16:0, 2-16:1) [endoplasmic reticulum membrane] + phosphatidylcholine (1-18:0, 2-16:1) [endoplasmic reticulum membrane] + 0.080221 prot_P40345 [cytoplasm] -> triglyceride (1-16:0, 2-16:1, 3-16:1) [endoplasmic reticulum membrane] + 1-acylglycerophosphocholine (18:0) [endoplasmic reticulum membrane] | several | - | LRO1 | -
r_2951_REVNo1: PC (1-18:1, 2-16:1) diacylglycerol (1-16:0, 2-16:1) acyltransferase, ER membrane (reversible) (No1) | triglyceride (1-16:0, 2-16:1, 3-16:1) [endoplasmic reticulum membrane] + 1-acylglycerophosphocholine (18:1) [endoplasmic reticulum membrane] + 0.080221 prot_P40345 [cytoplasm] -> diglyceride (1-16:0, 2-16:1) [endoplasmic reticulum membrane] + phosphatidylcholine (1-18:1, 2-16:1) [endoplasmic reticulum membrane] | several | - | LRO1 | -
r_2951No1: PC (1-18:1, 2-16:1) diacylglycerol (1-16:0, 2-16:1) acyltransferase, ER membrane (No1) | diglyceride (1-16:0, 2-16:1) [endoplasmic reticulum membrane] + phosphatidylcholine (1-18:1, 2-16:1) [endoplasmic reticulum membrane] + 0.080221 prot_P40345 [cytoplasm] -> triglyceride (1-16:0, 2-16:1, 3-16:1) [endoplasmic reticulum membrane] + 1-acylglycerophosphocholine (18:1) [endoplasmic reticulum membrane] | several | - | LRO1 | -
r_2955_REVNo1: PC (1-18:1, 2-18:1) diacylglycerol (1-16:0, 2-16:1) acyltransferase, ER membrane (reversible) (No1) | triglyceride (1-16:0, 2-16:1, 3-18:1) [endoplasmic reticulum membrane] + 1-acylglycerophosphocholine (18:1) [endoplasmic reticulum membrane] + 0.080221 prot_P40345 [cytoplasm] -> diglyceride (1-16:0, 2-16:1) [endoplasmic reticulum membrane] + phosphatidylcholine (1-18:1, 2-18:1) [endoplasmic reticulum membrane] | several | - | LRO1 | -
r_2952No1: PC (1-16:0, 2-18:1) diacylglycerol (1-16:0, 2-16:1) acyltransferase, ER membrane (No1) | diglyceride (1-16:0, 2-16:1) [endoplasmic reticulum membrane] + phosphatidylcholine (1-16:0, 2-18:1) [endoplasmic reticulum membrane] + 0.080221 prot_P40345 [cytoplasm] -> triglyceride (1-16:0, 2-16:1, 3-18:1) [endoplasmic reticulum membrane] + 1-acylglycerophosphocholine (16:0) [endoplasmic reticulum membrane] | several | - | LRO1 | -
r_2953_REVNo1: PC (1-16:1, 2-18:1) diacylglycerol (1-16:0, 2-16:1) acyltransferase, ER membrane (reversible) (No1) | triglyceride (1-16:0, 2-16:1, 3-18:1) [endoplasmic reticulum membrane] + 1-acylglycerophosphocholine (16:1) [endoplasmic reticulum membrane] + 0.080221 prot_P40345 [cytoplasm] -> diglyceride (1-16:0, 2-16:1) [endoplasmic reticulum membrane] + phosphatidylcholine (1-16:1, 2-18:1) [endoplasmic reticulum membrane] | several | - | LRO1 | -
r_2953No1: PC (1-16:1, 2-18:1) diacylglycerol (1-16:0, 2-16:1) acyltransferase, ER membrane (No1) | diglyceride (1-16:0, 2-16:1) [endoplasmic reticulum membrane] + phosphatidylcholine (1-16:1, 2-18:1) [endoplasmic reticulum membrane] + 0.080221 prot_P40345 [cytoplasm] -> triglyceride (1-16:0, 2-16:1, 3-18:1) [endoplasmic reticulum membrane] + 1-acylglycerophosphocholine (16:1) [endoplasmic reticulum membrane] | several | - | LRO1 | -
r_2954_REVNo1: PC (1-18:0, 2-18:1) diacylglycerol (1-16:0, 2-16:1) acyltransferase, ER membrane (reversible) (No1) | triglyceride (1-16:0, 2-16:1, 3-18:1) [endoplasmic reticulum membrane] + 1-acylglycerophosphocholine (18:0) [endoplasmic reticulum membrane] + 0.080221 prot_P40345 [cytoplasm] -> diglyceride (1-16:0, 2-16:1) [endoplasmic reticulum membrane] + phosphatidylcholine (1-18:0, 2-18:1) [endoplasmic reticulum membrane] | several | - | LRO1 | -
r_2954No1: PC (1-18:0, 2-18:1) diacylglycerol (1-16:0, 2-16:1) acyltransferase, ER membrane (No1) | diglyceride (1-16:0, 2-16:1) [endoplasmic reticulum membrane] + phosphatidylcholine (1-18:0, 2-18:1) [endoplasmic reticulum membrane] + 0.080221 prot_P40345 [cytoplasm] -> triglyceride (1-16:0, 2-16:1, 3-18:1) [endoplasmic reticulum membrane] + 1-acylglycerophosphocholine (18:0) [endoplasmic reticulum membrane] | several | - | LRO1 | -
r_2958_REVNo1: PC (1-18:0, 2-16:1) diacylglycerol (1-16:1, 2-16:1) acyltransferase, ER membrane (reversible) (No1) | triglyceride (1-16:1, 2-16:1, 3-16:1) [endoplasmic reticulum membrane] + 1-acylglycerophosphocholine (18:0) [endoplasmic reticulum membrane] + 0.080221 prot_P40345 [cytoplasm] -> diglyceride (1-16:1, 2-16:1) [endoplasmic reticulum membrane] + phosphatidylcholine (1-18:0, 2-16:1) [endoplasmic reticulum membrane] | several | - | LRO1 | -
arm_r_2370: diacylglycerol acyltransferase (1-16:1, 2-16:1, 3-16:0), ER membrane (arm) | palmitoyl-CoA + diglyceride (1-16:1, 2-16:1) -> pmet_r_2370 | endoplasmic reticulum membrane | - | ARE1 or ARE2 or DGA1 | -
r_2370No1: diacylglycerol acyltransferase (1-16:1, 2-16:1, 3-16:0), ER membrane (No1) | 2.69e-08 prot_P25628 [cytoplasm] + pmet_r_2370 [endoplasmic reticulum membrane] -> CoA [endoplasmic reticulum membrane] + triglyceride (1-16:1, 2-16:1, 3-16:0) [endoplasmic reticulum membrane] | several | - | ARE1 | -
r_2370No2: diacylglycerol acyltransferase (1-16:1, 2-16:1, 3-16:0), ER membrane (No2) | 2.69e-08 prot_P53629 [cytoplasm] + pmet_r_2370 [endoplasmic reticulum membrane] -> CoA [endoplasmic reticulum membrane] + triglyceride (1-16:1, 2-16:1, 3-16:0) [endoplasmic reticulum membrane] | several | - | ARE2 | -
r_2370No3: diacylglycerol acyltransferase (1-16:1, 2-16:1, 3-16:0), ER membrane (No3) | 0.00030193 prot_Q08650 [cytoplasm] + pmet_r_2370 [endoplasmic reticulum membrane] -> CoA [endoplasmic reticulum membrane] + triglyceride (1-16:1, 2-16:1, 3-16:0) [endoplasmic reticulum membrane] | several | - | DGA1 | -
arm_r_2378: diacylglycerol acyltransferase (1-16:1, 2-16:1, 3-16:1), ER membrane (arm) | palmitoleoyl-CoA(4-) + diglyceride (1-16:1, 2-16:1) -> pmet_r_2378 | endoplasmic reticulum membrane | - | ARE1 or ARE2 or DGA1 | -
r_2378No1: diacylglycerol acyltransferase (1-16:1, 2-16:1, 3-16:1), ER membrane (No1) | 2.69e-08 prot_P25628 [cytoplasm] + pmet_r_2378 [endoplasmic reticulum membrane] -> CoA [endoplasmic reticulum membrane] + triglyceride (1-16:1, 2-16:1, 3-16:1) [endoplasmic reticulum membrane] | several | - | ARE1 | -
r_2892_REVNo1: PE (1-16:0, 2-16:1) diacylglycerol (1-16:1, 2-16:1) acyltransferase, ER membrane (reversible) (No1) | triglyceride (1-16:1, 2-16:1, 3-16:1) [endoplasmic reticulum membrane] + 1-acylglycerophosphoethanolamine (16:0) [endoplasmic reticulum membrane] + 0.080221 prot_P40345 [cytoplasm] -> diglyceride (1-16:1, 2-16:1) [endoplasmic reticulum membrane] + phosphatidylethanolamine (1-16:0, 2-16:1) [endoplasmic reticulum membrane] | several | - | LRO1 | -
arm_r_2386: diacylglycerol acyltransferase (1-16:1, 2-16:1, 3-18:0), ER membrane (arm) | stearoyl-CoA + diglyceride (1-16:1, 2-16:1) -> pmet_r_2386 | endoplasmic reticulum membrane | - | ARE1 or ARE2 or DGA1 | -
r_2386No1: diacylglycerol acyltransferase (1-16:1, 2-16:1, 3-18:0), ER membrane (No1) | 2.69e-08 prot_P25628 [cytoplasm] + pmet_r_2386 [endoplasmic reticulum membrane] -> CoA [endoplasmic reticulum membrane] + triglyceride (1-16:1, 2-16:1, 3-18:0) [endoplasmic reticulum membrane] | several | - | ARE1 | -
r_2386No2: diacylglycerol acyltransferase (1-16:1, 2-16:1, 3-18:0), ER membrane (No2) | 2.69e-08 prot_P53629 [cytoplasm] + pmet_r_2386 [endoplasmic reticulum membrane] -> CoA [endoplasmic reticulum membrane] + triglyceride (1-16:1, 2-16:1, 3-18:0) [endoplasmic reticulum membrane] | several | - | ARE2 | -
r_2386No3: diacylglycerol acyltransferase (1-16:1, 2-16:1, 3-18:0), ER membrane (No3) | 0.00030193 prot_Q08650 [cytoplasm] + pmet_r_2386 [endoplasmic reticulum membrane] -> CoA [endoplasmic reticulum membrane] + triglyceride (1-16:1, 2-16:1, 3-18:0) [endoplasmic reticulum membrane] | several | - | DGA1 | -
arm_r_2394: diacylglycerol acyltransferase (1-16:1, 2-16:1, 3-18:1), ER membrane (arm) | oleoyl-CoA + diglyceride (1-16:1, 2-16:1) -> pmet_r_2394 | endoplasmic reticulum membrane | - | ARE1 or ARE2 or DGA1 | -
r_2394No1: diacylglycerol acyltransferase (1-16:1, 2-16:1, 3-18:1), ER membrane (No1) | 2.69e-08 prot_P25628 [cytoplasm] + pmet_r_2394 [endoplasmic reticulum membrane] -> CoA [endoplasmic reticulum membrane] + triglyceride (1-16:1, 2-16:1, 3-18:1) [endoplasmic reticulum membrane] | several | - | ARE1 | -
r_2896_REVNo1: PE (1-16:0, 2-18:1) diacylglycerol (1-16:1, 2-16:1) acyltransferase, ER membrane (reversible) (No1) | triglyceride (1-16:1, 2-16:1, 3-18:1) [endoplasmic reticulum membrane] + 1-acylglycerophosphoethanolamine (16:0) [endoplasmic reticulum membrane] + 0.080221 prot_P40345 [cytoplasm] -> diglyceride (1-16:1, 2-16:1) [endoplasmic reticulum membrane] + phosphatidylethanolamine (1-16:0, 2-18:1) [endoplasmic reticulum membrane] | several | - | LRO1 | -
r_2892No1: PE (1-16:0, 2-16:1) diacylglycerol (1-16:1, 2-16:1) acyltransferase, ER membrane (No1) | diglyceride (1-16:1, 2-16:1) [endoplasmic reticulum membrane] + phosphatidylethanolamine (1-16:0, 2-16:1) [endoplasmic reticulum membrane] + 0.080221 prot_P40345 [cytoplasm] -> triglyceride (1-16:1, 2-16:1, 3-16:1) [endoplasmic reticulum membrane] + 1-acylglycerophosphoethanolamine (16:0) [endoplasmic reticulum membrane] | several | - | LRO1 | -
r_2893_REVNo1: PE (1-16:1, 2-16:1) diacylglycerol (1-16:1, 2-16:1) acyltransferase, ER membrane (reversible) (No1) | triglyceride (1-16:1, 2-16:1, 3-16:1) [endoplasmic reticulum membrane] + 1-acylglycerophosphoethanolamine (16:1) [endoplasmic reticulum membrane] + 0.080221 prot_P40345 [cytoplasm] -> diglyceride (1-16:1, 2-16:1) [endoplasmic reticulum membrane] + phosphatidylethanolamine (1-16:1, 2-16:1) [endoplasmic reticulum membrane] | several | - | LRO1 | -
r_2893No1: PE (1-16:1, 2-16:1) diacylglycerol (1-16:1, 2-16:1) acyltransferase, ER membrane (No1) | diglyceride (1-16:1, 2-16:1) [endoplasmic reticulum membrane] + phosphatidylethanolamine (1-16:1, 2-16:1) [endoplasmic reticulum membrane] + 0.080221 prot_P40345 [cytoplasm] -> triglyceride (1-16:1, 2-16:1, 3-16:1) [endoplasmic reticulum membrane] + 1-acylglycerophosphoethanolamine (16:1) [endoplasmic reticulum membrane] | several | - | LRO1 | -
r_2894_REVNo1: PE (1-18:0, 2-16:1) diacylglycerol (1-16:1, 2-16:1) acyltransferase, ER membrane (reversible) (No1) | triglyceride (1-16:1, 2-16:1, 3-16:1) [endoplasmic reticulum membrane] + 1-acylglycerophosphoethanolamine (18:0) [endoplasmic reticulum membrane] + 0.080221 prot_P40345 [cytoplasm] -> diglyceride (1-16:1, 2-16:1) [endoplasmic reticulum membrane] + phosphatidylethanolamine (1-18:0, 2-16:1) [endoplasmic reticulum membrane] | several | - | LRO1 | -
r_2894No1: PE (1-18:0, 2-16:1) diacylglycerol (1-16:1, 2-16:1) acyltransferase, ER membrane (No1) | diglyceride (1-16:1, 2-16:1) [endoplasmic reticulum membrane] + phosphatidylethanolamine (1-18:0, 2-16:1) [endoplasmic reticulum membrane] + 0.080221 prot_P40345 [cytoplasm] -> triglyceride (1-16:1, 2-16:1, 3-16:1) [endoplasmic reticulum membrane] + 1-acylglycerophosphoethanolamine (18:0) [endoplasmic reticulum membrane] | several | - | LRO1 | -
r_2895_REVNo1: PE (1-18:1, 2-16:1) diacylglycerol (1-16:1, 2-16:1) acyltransferase, ER membrane (reversible) (No1) | triglyceride (1-16:1, 2-16:1, 3-16:1) [endoplasmic reticulum membrane] + 1-acylglycerophosphoethanolamine (18:1) [endoplasmic reticulum membrane] + 0.080221 prot_P40345 [cytoplasm] -> diglyceride (1-16:1, 2-16:1) [endoplasmic reticulum membrane] + phosphatidylethanolamine (1-18:1, 2-16:1) [endoplasmic reticulum membrane] | several | - | LRO1 | -
r_2895No1: PE (1-18:1, 2-16:1) diacylglycerol (1-16:1, 2-16:1) acyltransferase, ER membrane (No1) | diglyceride (1-16:1, 2-16:1) [endoplasmic reticulum membrane] + phosphatidylethanolamine (1-18:1, 2-16:1) [endoplasmic reticulum membrane] + 0.080221 prot_P40345 [cytoplasm] -> triglyceride (1-16:1, 2-16:1, 3-16:1) [endoplasmic reticulum membrane] + 1-acylglycerophosphoethanolamine (18:1) [endoplasmic reticulum membrane] | several | - | LRO1 | -
r_2956_REVNo1: PC (1-16:0, 2-16:1) diacylglycerol (1-16:1, 2-16:1) acyltransferase, ER membrane (reversible) (No1) | triglyceride (1-16:1, 2-16:1, 3-16:1) [endoplasmic reticulum membrane] + 1-acylglycerophosphocholine (16:0) [endoplasmic reticulum membrane] + 0.080221 prot_P40345 [cytoplasm] -> diglyceride (1-16:1, 2-16:1) [endoplasmic reticulum membrane] + phosphatidylcholine (1-16:0, 2-16:1) [endoplasmic reticulum membrane] | several | - | LRO1 | -
r_2896No1: PE (1-16:0, 2-18:1) diacylglycerol (1-16:1, 2-16:1) acyltransferase, ER membrane (No1) | diglyceride (1-16:1, 2-16:1) [endoplasmic reticulum membrane] + phosphatidylethanolamine (1-16:0, 2-18:1) [endoplasmic reticulum membrane] + 0.080221 prot_P40345 [cytoplasm] -> triglyceride (1-16:1, 2-16:1, 3-18:1) [endoplasmic reticulum membrane] + 1-acylglycerophosphoethanolamine (16:0) [endoplasmic reticulum membrane] | several | - | LRO1 | -
r_2897_REVNo1: PE (1-16:1, 2-18:1) diacylglycerol (1-16:1, 2-16:1) acyltransferase, ER membrane (reversible) (No1) | triglyceride (1-16:1, 2-16:1, 3-18:1) [endoplasmic reticulum membrane] + 1-acylglycerophosphoethanolamine (16:1) [endoplasmic reticulum membrane] + 0.080221 prot_P40345 [cytoplasm] -> diglyceride (1-16:1, 2-16:1) [endoplasmic reticulum membrane] + phosphatidylethanolamine (1-16:1, 2-18:1) [endoplasmic reticulum membrane] | several | - | LRO1 | -
r_2897No1: PE (1-16:1, 2-18:1) diacylglycerol (1-16:1, 2-16:1) acyltransferase, ER membrane (No1) | diglyceride (1-16:1, 2-16:1) [endoplasmic reticulum membrane] + phosphatidylethanolamine (1-16:1, 2-18:1) [endoplasmic reticulum membrane] + 0.080221 prot_P40345 [cytoplasm] -> triglyceride (1-16:1, 2-16:1, 3-18:1) [endoplasmic reticulum membrane] + 1-acylglycerophosphoethanolamine (16:1) [endoplasmic reticulum membrane] | several | - | LRO1 | -
r_2898_REVNo1: PE (1-18:0, 2-18:1) diacylglycerol (1-16:1, 2-16:1) acyltransferase, ER membrane (reversible) (No1) | triglyceride (1-16:1, 2-16:1, 3-18:1) [endoplasmic reticulum membrane] + 1-acylglycerophosphoethanolamine (18:0) [endoplasmic reticulum membrane] + 0.080221 prot_P40345 [cytoplasm] -> diglyceride (1-16:1, 2-16:1) [endoplasmic reticulum membrane] + phosphatidylethanolamine (1-18:0, 2-18:1) [endoplasmic reticulum membrane] | several | - | LRO1 | -
r_2898No1: PE (1-18:0, 2-18:1) diacylglycerol (1-16:1, 2-16:1) acyltransferase, ER membrane (No1) | diglyceride (1-16:1, 2-16:1) [endoplasmic reticulum membrane] + phosphatidylethanolamine (1-18:0, 2-18:1) [endoplasmic reticulum membrane] + 0.080221 prot_P40345 [cytoplasm] -> triglyceride (1-16:1, 2-16:1, 3-18:1) [endoplasmic reticulum membrane] + 1-acylglycerophosphoethanolamine (18:0) [endoplasmic reticulum membrane] | several | - | LRO1 | -
r_2899_REVNo1: PE (1-18:1, 2-18:1) diacylglycerol (1-16:1, 2-16:1) acyltransferase, ER membrane (reversible) (No1) | triglyceride (1-16:1, 2-16:1, 3-18:1) [endoplasmic reticulum membrane] + 1-acylglycerophosphoethanolamine (18:1) [endoplasmic reticulum membrane] + 0.080221 prot_P40345 [cytoplasm] -> diglyceride (1-16:1, 2-16:1) [endoplasmic reticulum membrane] + phosphatidylethanolamine (1-18:1, 2-18:1) [endoplasmic reticulum membrane] | several | - | LRO1 | -
r_2899No1: PE (1-18:1, 2-18:1) diacylglycerol (1-16:1, 2-16:1) acyltransferase, ER membrane (No1) | diglyceride (1-16:1, 2-16:1) [endoplasmic reticulum membrane] + phosphatidylethanolamine (1-18:1, 2-18:1) [endoplasmic reticulum membrane] + 0.080221 prot_P40345 [cytoplasm] -> triglyceride (1-16:1, 2-16:1, 3-18:1) [endoplasmic reticulum membrane] + 1-acylglycerophosphoethanolamine (18:1) [endoplasmic reticulum membrane] | several | - | LRO1 | -